AGORA2 Escherichia coli TW15901: Pentose and glucuronate interconversions
Organism: Escherichia coli TW15901
16 reactions and 16 genes.

1. arabinose-5-phosphate isomerase (A5PISO), EC 5.3.1.13
   D-ribulose 5-phosphate(2-) ⇌ D-Arabinose 5-phosphate  (cytosol)
   Genes: BD75_RS06225

2. altronate hydrolase (ALTRH), EC 4.2.1.7
   D-Altronate → 2-Dehydro-3-deoxy-D-gluconate + H2O  (cytosol)
   Genes: BD75_RS06740

3. 2-dehydro-3-deoxygluconokinase (DDGLK), EC 2.7.1.178, 2.7.1.45
   2-Dehydro-3-deoxy-D-gluconate + ATP → 2-Dehydro-3-deoxy-D-gluconate 6-phosphate + ADP + H+  (cytosol)
   Genes: BD75_RS04670

4. L-arabinose isomerase (ARAI), EC 5.3.1.4
   L-arabinose ⇌ L-Ribulose  (cytosol)
   Genes: BD75_RS21730

5. glucuronate isomerase (D-glucuronate) (GUI1), EC 5.3.1.12
   D-glucuronate ⇌ D-Fructuronate  (cytosol)
   Genes: BD75_RS06735

6. Mannonate oxidoreductase (MANAO), EC 1.1.1.57
   D-Mannonate + NAD+ ⇌ D-Fructuronate + H+ + NADH  (cytosol)
   Genes: BD75_RS00585 or BD75_RS14040

7. glucuronate isomerase (D-galacturonate) (GUI2), EC 5.3.1.12
   D-Galacturonate ⇌ D-Tagaturonate  (cytosol)
   Genes: BD75_RS06735

8. tagaturonate reductase (TAGURr), EC 1.1.1.58
   D-Altronate + NAD+ ⇌ H+ + NADH + D-Tagaturonate  (cytosol)
   Genes: BD75_RS14140

9. 3-keto-L-gulonate 6-phosphate decarboxylase (KG6PDC), EC 4.1.1.85
   3-keto-L-gulonate-6-phosphate + H+ → CO2 + L-Xylulose 5-phosphate  (cytosol)
   Genes: BD75_RS01035

10. L-ribulose-5-phosphate 3-epimerase (RB5PE), EC 5.1.3.22, 5.-.-.-
   L-Ribulose 5-phosphate ⇌ L-Xylulose 5-phosphate  (cytosol)
   Genes: 1005562.3.3709_38.peg or 1005562.3.4663_37.peg

11. D-mannonate hydrolyase (MNNH), EC 4.2.1.8
   D-Mannonate → 2-Dehydro-3-deoxy-D-gluconate + H2O  (cytosol)
   Genes: BD75_RS00590

12. L-ribulose-phosphate 4-epimerase (RBP4E), EC 5.1.3.4
   L-Ribulose 5-phosphate ⇌ D-xylulose 5-phosphate(2-)  (cytosol)
   Genes: BD75_RS21735

13. Rhamnulokinase (RMK2), EC 2.7.1.5
   ATP + L-xylulose ⇌ ADP + H+ + L-Xylulose 1-phosphate  (cytosol)
   Genes: BD75_RS02680

14. xylose isomerase (XYLI1), EC 5.3.1.5
   aldehydo-D-xylose ⇌ D-xylulose  (cytosol)
   Genes: BD75_RS04465

15. 3-Dehydro-L-gulonate:NAD+ 2-oxidoreductase (3DGUR), EC 1.1.1.130
   3-dehydro-L-gulonate + NADP+ ⇌ (4R,5S)-4,5,6-trihydroxy-2,3-dioxohexanoate + H+ + NADPH  (cytosol)
   Genes: BD75_RS04420

16. 2,3 dioxo-L-gulonate reductase (DOGULNR), EC 1.1.1.-
   (4R,5S)-4,5,6-trihydroxy-2,3-dioxohexanoate + H+ + NADH → 3-dehydro-L-gulonate + NAD+  (cytosol)
   Genes: BD75_RS04420